Glutathione metabolism in Buchnera aphidicola subsp. Acyrthosiphon pisum (strain JF99)
Subsystem of Path2Models BMID000000142739, a genome-scale metabolic model of Buchnera aphidicola subsp. Acyrthosiphon pisum (strain JF99). It holds 9 reactions and 11 genes.
The model assigns no subsystems; reactions are grouped by the KEGG pathway of their KEGG reaction, so a group may be only a fragment of its pathway. Arrows are two-way because the pipeline did not curate directions.

reaction | equation | compartment | EC | gene rule | PMID
MNXR2793_i: 6-phospho-D-gluconate:NADP+ 2-oxidoreductase (decarboxylating) | CO(2) + D-ribulose 5-phosphate(2-) + NADPH <=> 6-phosphonatooxy-D-gluconate + NADP(+) | intracellular | 1.1.1.-, 1.1.1.44 | CWS_00540 or MetaCyc_BU107_MONOMER | -
MNXR2456_i: D-glucose-6-phosphate:NADP+ 1-oxidoreductase | H(+) + 6-O-phosphono-D-glucono-1,5-lactone + NADPH <=> NADP(+) + beta-D-glucose 6-phosphate(2-) | intracellular | 1.1.1.49 | CWS_01665 or MetaCyc_BU320_MONOMER | -
MNXR4895_i: S-adenosylmethioninamine:spermidine 3-aminopropyltransferase | H(+) + 5'-S-methyl-5'-thioadenosine + spermine(4+) <=> spermidine(3+) + S-adenosylmethioninaminium | intracellular | 2.5.1.16, 2.5.1.22 | CWS_01100 | -
MNXR4892_i: S-adenosylmethioninamine:putrescine 3-aminopropyltransferase | H(+) + spermidine(3+) + 5'-S-methyl-5'-thioadenosine <=> putrescine + S-adenosylmethioninaminium | intracellular | 2.5.1.16 | CWS_01100 or MetaCyc_BU209_MONOMER | -
MNXR60752_i: S-adenosylmethioninamine:cadaverine 3-aminopropyltransferase | H(+) + 5'-S-methyl-5'-thioadenosine + aminopropylcadaverine <=> S-adenosylmethioninaminium + cadaverine | intracellular | 2.5.1.16 | CWS_01100 | -
MNXR2832_i: gamma-L-glutamyl-L-cysteine:glycine ligase (ADP-forming) | H(+) + glutathione + ADP + phosphate <=> glycine + ATP + L-gamma-glutamyl-L-cysteinate(1-) | intracellular | 6.3.2.3 | CWS_02820 or MetaCyc_BU547_MONOMER | -
MNXR32879_i: L-glutamate:L-cysteine gamma-ligase (ADP-forming) | H(+) + L-gamma-glutamyl-L-cysteinate(1-) + ADP + phosphate <=> ATP + L-cysteine zwitterion + L-glutamate | intracellular | 6.3.2.2 | CWS_02135 or MetaCyc_BU407_MONOMER | -
MNXR718_i: L-cysteinylglycine dipeptidase | H2O + L-cysteinylglycine <=> glycine + L-cysteine zwitterion | intracellular | 3.4.11.1, 3.4.11.2, 3.4.11.23, 3.4.13.-, 3.4.13.18, 3.4.13.3 | CWS_01920 | -
MNXR15854_i: R04951 | H2O + R-S-Cysteinylglycine <=> S-alkyl-L-cysteine + glycine | intracellular | 3.4.11.1, 3.4.11.2, 3.4.11.23, 3.4.13.- | CWS_01920 | -

Genes: CWS_00540, MetaCyc_BU107_MONOMER, CWS_01665, MetaCyc_BU320_MONOMER, CWS_01100, MetaCyc_BU209_MONOMER, CWS_02820, MetaCyc_BU547_MONOMER, CWS_02135, MetaCyc_BU407_MONOMER, CWS_01920